blankName (saracardoso/Metabolic_Models): Blood group biosynthesis
Organism: Homo sapiens
49 reactions and 16 genes.

1. MAR08275, EC 2.4.1.206
   LacCer pool + UDP-N-acetylglucosamine -> H+ + lc3Cer + UDP  (Golgi apparatus)
   Genes: B3GNT5
   KEGG R05971; MetaNetX MNXR96198

2. MAR08276, EC 2.4.1.-
   lc3Cer + UDP-galactose -> H+ + lc4Cer + UDP  (Golgi apparatus)
   Genes: B3GALT5
   KEGG R06006; MetaNetX MNXR96167

3. MAR08262, EC 2.4.1.69
   GDP-L-fucose + lc4Cer -> GDP + H+ + type I H glycolipid  (Golgi apparatus)
   Genes: FUT1 or FUT2
   MetaNetX MNXR99725

4. MAR08263
   type I H glycolipid + UDP-N-acetyl-D-galactosamine -> H+ + type I A glycolipid + UDP  (Golgi apparatus)
   Genes: ABO
   MetaNetX MNXR95168

5. MAR08264, EC 2.4.1.65
   GDP-L-fucose + type I A glycolipid -> fucacgalfucgalacglcgalgluside heparan sulfate + GDP + H+  (Golgi apparatus)
   Genes: FUT5 or FUT6 or FUT3
   KEGG R06162; MetaNetX MNXR99741

6. MAR08267, EC 2.4.1.40
   type I H glycolipid + UDP-galactose -> H+ + type I B glycolipid + UDP  (Golgi apparatus)
   Genes: ABO
   MetaNetX MNXR95170

7. MAR08268, EC 2.4.1.65
   GDP-L-fucose + type I B glycolipid -> fucgalfucgalacglcgalgluside heparan sulfate + GDP + H+  (Golgi apparatus)
   Genes: FUT5 or FUT6 or FUT3
   KEGG R06162; MetaNetX MNXR99745

8. MAR08271, EC 2.4.1.65
   GDP-L-fucose + type I H glycolipid -> GDP + glycolipid + H+  (Golgi apparatus)
   Genes: FUT5 or FUT6 or FUT3
   MetaNetX MNXR99743

9. Fucosyltransferase 3 (Galactoside 3 (4)-L-Fucosyltransferase, Lewis Blood Group Included) 1 (MAR01118), EC 2.4.1.65
   GDP-L-fucose + type I H glycolipid -> GDP + H+ + Leb Glycolipid  (Golgi apparatus)
   Genes: FUT3
   Evidence: PMID 12424536, 12493760, 1977660
   MetaNetX MNXR99739

10. MAR08318, EC 2.4.99.6
   CMP-N-acetylneuraminate + lc4Cer -> acngalacglcgalgluside heparan sulfate + CMP + H+  (Golgi apparatus)
   Genes: ST3GAL4 or ST3GAL3
   MetaNetX MNXR104549

11. MAR08319
   acngalacglcgalgluside heparan sulfate + GDP-L-fucose -> GDP + H+ + IV3Neu5Ac,III4Fuc-Lc4Cer  (Golgi apparatus)
   Genes: FUT3
   MetaNetX MNXR99739

12. MAR08277, EC 2.4.1.-
   lc3Cer + UDP-galactose -> H+ + lactoneotetraosylceramide + UDP  (Golgi apparatus)
   Genes: B3GNT3
   MetaNetX MNXR96173 Closed in the default model.

13. MAR08278, EC 2.4.1.-
   lactoneotetraosylceramide + UDP-N-acetylglucosamine -> H+ + nLc5Cer + UDP  (Golgi apparatus)
   Genes: B3GNT2
   MetaNetX MNXR96169 Closed in the default model.

14. MAR08279, EC 2.4.1.-
   nLc5Cer [Golgi apparatus] + UDP-galactose [Golgi apparatus] -> H+ [Golgi apparatus] + nLc6Cer [cytosol] + UDP [Golgi apparatus]
   Genes: B3GNT3
   MetaNetX MNXR96177 Closed in the default model.

15. UDP-GlcNac:Betagal Beta-1, 3-N-Acetylglucosaminyltransferase 3, Golgi Apparatus (MAR00081)
   nLc5Cer + UDP-galactose -> H+ + nLc6Cer + UDP  (Golgi apparatus)
   Genes: B3GNT3
   Evidence: PMID 10072769
   MetaNetX MNXR96177 Closed in the default model.

16. MAR08291, EC 2.4.1.69
   GDP-L-fucose + nLc6Cer -> GDP + H+ + VI2Fuc-nLc6  (Golgi apparatus)
   Genes: FUT1 or FUT2
   KEGG R06035; MetaNetX MNXR99731 Closed in the default model.

17. MAR08292, EC 2.4.1.40
   UDP-N-acetyl-D-galactosamine + VI2Fuc-nLc6 -> acgalfucgalacglcgal14acglcgalgluside heparan sulfate + H+ + UDP  (Golgi apparatus)
   Genes: ABO
   MetaNetX MNXR95178 Closed in the default model.

18. MAR08293, EC 2.4.1.-
   acgalfucgalacglcgal14acglcgalgluside heparan sulfate + UDP-galactose -> galacgalfucgalacglcgal14acglcgalgluside heparan sulfate + H+ + UDP  (Golgi apparatus)
   Genes: B3GNT3
   MetaNetX MNXR96179 Closed in the default model.

19. MAR08294, EC 2.4.1.69
   galacgalfucgalacglcgal14acglcgalgluside heparan sulfate + GDP-L-fucose -> fucgalacgalfucgalacglcgal14acglcgalgluside heparan sulfate + GDP + H+  (Golgi apparatus)
   Genes: FUT1 or FUT2
   MetaNetX MNXR99733 Closed in the default model.

20. MAR08295, EC 2.4.1.40
   fucgalacgalfucgalacglcgal14acglcgalgluside heparan sulfate + UDP-N-acetyl-D-galactosamine -> H+ + type IIIAb + UDP  (Golgi apparatus)
   Genes: ABO
   MetaNetX MNXR95180 Closed in the default model.

21. MAR08298, EC 2.4.1.40
   UDP-galactose + VI2Fuc-nLc6 -> galfucgalacglcgal14acglcgalgluside heparan sulfate + H+ + UDP  (Golgi apparatus)
   Genes: ABO
   MetaNetX MNXR95182 Closed in the default model.

22. MAR08330, EC 2.4.1.-
   GDP-L-fucose + VI2Fuc-nLc6 -> fucfucgalacglcgal14acglcgalgluside heparan sulfate + GDP + H+  (Golgi apparatus)
   Genes: FUT9
   MetaNetX MNXR99757 Closed in the default model.

23. MAR08331, EC 2.4.1.-
   fucfucgalacglcgal14acglcgalgluside heparan sulfate + GDP-L-fucose -> fucfucfucgalacglcgal14acglcgalgluside heparan sulfate + GDP + H+  (Golgi apparatus)
   Genes: FUT9
   MetaNetX MNXR99759 Closed in the default model.

24. MAR08305
   nLc6Cer + UDP-N-acetylglucosamine -> H+ + nLc7Cer + UDP  (Golgi apparatus)
   Genes: B3GNT2
   KEGG R05974; MetaNetX MNXR96171 Closed in the default model.

25. MAR08306, EC 2.4.1.-
   nLc7Cer + UDP-galactose -> H+ + nLc8Cer + UDP  (Golgi apparatus)
   Genes: B3GNT3
   KEGG R06097; MetaNetX MNXR96183 Closed in the default model.

26. MAR08307, EC 2.4.1.-
   GDP-L-fucose + nLc8Cer -> fucgalacglc13galacglcgal14acglcgalgluside heparan sulfate + GDP + H+  (Golgi apparatus)
   Genes: FUT9
   MetaNetX MNXR99769 Closed in the default model.

27. MAR08308, EC 2.4.1.-
   fucgalacglc13galacglcgal14acglcgalgluside heparan sulfate + GDP-L-fucose -> fucfucgalacglc13galacglcgal14acglcgalgluside heparan sulfate + GDP + H+  (Golgi apparatus)
   Genes: FUT9
   MetaNetX MNXR99747 Closed in the default model.

28. MAR08309, EC 2.4.1.-
   fucfucgalacglc13galacglcgal14acglcgalgluside heparan sulfate + GDP-L-fucose -> fucfucfucgalacglc13galacglcgal14acglcgalgluside heparan sulfate + GDP + H+  (Golgi apparatus)
   Genes: FUT9
   MetaNetX MNXR99749 Closed in the default model.

29. MAR08316, EC 2.4.1.150
   nLc6Cer + UDP-N-acetylglucosamine -> G00077 + H+ + UDP  (Golgi apparatus)
   Genes: GCNT2
   KEGG R06189; MetaNetX MNXR100079 Closed in the default model.

30. MAR08317, EC 2.4.1.-
   G00077 [Golgi apparatus] + UDP-galactose [Golgi apparatus] -> H+ [cytosol] + iso-nLc8Cer [cytosol] + UDP [Golgi apparatus]
   Genes: B3GNT3
   MetaNetX MNXR96181 Closed in the default model.

31. UDP-GlcNac:Betagal Beta-1, 3-N-Acetylglucosaminyltransferase 3, Golgi Apparatus (MAR00082)
   G00077 + UDP-galactose -> H+ + UDP + I-Antigen  (Golgi apparatus)
   Genes: B3GNT3
   Evidence: PMID 10072769
   MetaNetX MNXR96181 Closed in the default model.

32. Galactoside 2-Alpha-L-Fucosyltransferase 1 (MAR01083), EC 2.4.1.69
   2 GDP-L-fucose + I-Antigen -> fucfucgalacglcgalacglcgal14acglcgalgluside heparan sulfate + 2 GDP + 2 H+  (Golgi apparatus)
   Genes: FUT1
   Evidence: PMID 2118655
   MetaNetX MNXR99731 Closed in the default model.

33. MAR08302, EC 2.4.1.40
   fucfucgalacglcgalacglcgal14acglcgalgluside heparan sulfate + 2 UDP-galactose -> galgalfucfucgalacglcgalacglcgal14acglcgalgluside heparan sulfate + 2 H+ + 2 UDP  (Golgi apparatus)
   Genes: ABO
   MetaNetX MNXR95184 Closed in the default model.

34. MAR08332, EC 2.4.1.-
   GDP-L-fucose + nLc6Cer -> GDP + H+ + V3Fuc-nLc6Cer  (Golgi apparatus)
   Genes: FUT9
   KEGG R06038; MetaNetX MNXR99761 Closed in the default model.

35. MAR08333, EC 2.4.1.-
   GDP-L-fucose + V3Fuc-nLc6Cer -> fucfuc132galacglcgal14acglcgalgluside heparan sulfate + GDP + H+  (Golgi apparatus)
   Genes: FUT9
   MetaNetX MNXR99763 Closed in the default model.

36. MAR08334, EC 2.4.1.-
   GDP-L-fucose + nLc6Cer -> GDP + H+ + III3Fuc-nLc6Cer  (Golgi apparatus)
   Genes: FUT9
   KEGG R06230; MetaNetX MNXR99768 Closed in the default model.

37. MAR08337, EC 2.4.99.10
   CMP-N-acetylneuraminate + nLc6Cer -> CMP + H+ + VI3NeuAc-nLc6Cer  (Golgi apparatus)
   Genes: ST3GAL6
   KEGG R06037; MetaNetX MNXR104553 Closed in the default model.

38. MAR08280, EC 2.4.1.69
   GDP-L-fucose + lactoneotetraosylceramide -> GDP + H+ + type II H glycolipid  (Golgi apparatus)
   Genes: FUT1 or FUT2
   MetaNetX MNXR99727 Closed in the default model.

39. MAR08281, EC 2.4.1.40
   type II H glycolipid + UDP-galactose -> galfuc12gal14acglcgalgluside heparan sulfate + H+ + UDP  (Golgi apparatus)
   Genes: ABO
   MetaNetX MNXR95172 Closed in the default model.

40. MAR08284, EC 2.4.1.40
   type II H glycolipid + UDP-N-acetyl-D-galactosamine -> acgalfuc12gal14acglcgalgluside heparan sulfate + H+ + UDP  (Golgi apparatus)
   Genes: ABO
   MetaNetX MNXR95174 Closed in the default model.

41. MAR08285, EC 2.4.1.-
   acgalfuc12gal14acglcgalgluside heparan sulfate + UDP-galactose -> galacgalfuc12gal14acglcgalgluside heparan sulfate + H+ + UDP  (Golgi apparatus)
   Genes: B3GNT3
   MetaNetX MNXR96175 Closed in the default model.

42. MAR08286, EC 2.4.1.69
   galacgalfuc12gal14acglcgalgluside heparan sulfate + GDP-L-fucose -> GDP + H+ + type III H glycolipid  (Golgi apparatus)
   Genes: FUT1 or FUT2
   MetaNetX MNXR99729 Closed in the default model.

43. MAR08288, EC 2.4.1.40
   type III H glycolipid + UDP-N-acetyl-D-galactosamine -> H+ + type III A glycolipid + UDP  (Golgi apparatus)
   Genes: ABO
   KEGG R06197; MetaNetX MNXR95176 Closed in the default model.

44. MAR08287, EC 2.4.1.-
   GDP-L-fucose + type II H glycolipid -> GDP + glycolipid + H+  (Golgi apparatus)
   Genes: FUT9
   MetaNetX MNXR99755 Closed in the default model.

45. Alpha- (1, 3)-Fucosyltransferase (MAR01141), EC 2.4.1.152
   GDP-L-fucose + type II H glycolipid -> GDP + H+ + Ley Glycolipid  (Golgi apparatus)
   Genes: FUT9
   Evidence: PMID 10386598
   MetaNetX MNXR99751 Closed in the default model.

46. MAR08322, EC 2.4.1.-
   GDP-L-fucose + lactoneotetraosylceramide -> GDP + H+ + lacto-N-fucopentaosyl-III-ceramide  (Golgi apparatus)
   Genes: FUT9
   MetaNetX MNXR99751 Closed in the default model.

47. MAR08325, EC 2.4.99.10
   CMP-N-acetylneuraminate + lactoneotetraosylceramide -> CMP + H+ + sialyl-3-paragloboside  (Golgi apparatus)
   Genes: ST3GAL6
   MetaNetX MNXR104551 Closed in the default model.

48. MAR08326, EC 2.4.1.-
   GDP-L-fucose + sialyl-3-paragloboside -> GDP + H+ + IV3NeuAc,III3Fuc-nLc4Cer  (Golgi apparatus)
   Genes: FUT9
   KEGG R06075; MetaNetX MNXR99753 Closed in the default model.

49. MAR08327, EC 2.4.99.-
   CMP-N-acetylneuraminate + sialyl-3-paragloboside -> 3,8-LD1 + CMP + H+  (Golgi apparatus)
   Genes: ST8SIA5
   KEGG R06032; MetaNetX MNXR104590 Closed in the default model.